One subsystem of iAB965_mfa_version (AJBones/PhD-Models), a genome-scale metabolic model of an organism or community that the file does not name: 24 reactions and 30 genes.

1. 3-Sulfino-L-alanine:2-oxoglutarate aminotransferase
   3-Sulfino-L-alanine + 2-Oxoglutarate + H+ <-> 3-Sulfinopyruvate + L-Glutamate  (cytoplasm)
   Genes: gp_Cbei___FOUR____THREE____ONE____SIX__ or gp_Cbei___FOUR____SEVEN____NINE____FOUR__

2. L-Cysteine:2-oxoglutarate aminotransferase, EC 2.6.1.1, 2.6.1.3
   2-Oxoglutarate + L-Cysteine <-> L-Glutamate + Mercaptopyruvate  (cytoplasm)
   Genes: gp_Cbei___FOUR____THREE____ONE____SIX__ or gp_Cbei___FOUR____SEVEN____NINE____FOUR__

3. L-Cysteate:2-oxoglutarate aminotransferase, EC 2.6.1.1
   L-Cysteate + 2-Oxoglutarate <-> 3-Sulfopyruvate + L-Glutamate  (cytoplasm)
   Genes: gp_Cbei___FOUR____THREE____ONE____SIX__ or gp_Cbei___FOUR____SEVEN____NINE____FOUR__

4. 3-Mercaptolactate:NAD+ oxidoreductase
   3-Mercaptolactate + NAD+ <-> H+ + Mercaptopyruvate + NADH  (cytoplasm)
   Genes: gp_Cbei___TWO____SEVEN____EIGHT____NINE__ or gp_Cbei___FOUR____NINE____ZERO____THREE__

5. O-acetyl-L-homoserine acetate-lyase
   O-Acetyl-L-homoserine + Reduced thioredoxin + Thiosulfate -> Acetate + H+ + L-Homocysteine + Sulfite + Oxidized thioredoxin  (cytoplasm)
   Genes: gp_Cbei___ZERO____SEVEN____SIX____SIX__ or gp_Cbei___THREE____FIVE____FOUR____THREE__

6. L-cystathionine L-homocysteine-lyase, EC 4.4.1.8
   L-Homocysteine + Ammonium + Pyruvate <-> L-Cystathionine + H2O  (cytoplasm)
   Genes: gp_Cbei___ZERO____TWO____FOUR____ZERO__ or gp_Cbei___ZERO____SIX____TWO____NINE__

7. homocysteine S-methyltransferase, EC 2.1.1, 2.1.1.10
   S-Adenosyl-L-methionine + L-Homocysteine -> S-Adenosyl-L-homocysteine + H+ + L-Methionine  (cytoplasm)
   Genes: gp_Cbei___TWO____SIX____NINE____ONE__ or gp_Cbei___ONE____EIGHT____TWO____EIGHT__ or gp_Cbei___ONE____FOUR____ZERO____TWO__

8. S-Adenosyl-L-homocysteine hydrolase
   S-Adenosyl-L-homocysteine + H2O -> Adenosine + L-Homocysteine  (cytoplasm)
   Genes: gp_Cbei___TWO____FOUR____FOUR____ONE__

9. homocysteine S-methyltransferase, EC 2.1.1.10
   L-Homocysteine + S-Methyl-L-methionine -> H+ + 2 L-Methionine  (cytoplasm)
   Genes: gp_Cbei___TWO____SIX____NINE____ONE__ or gp_Cbei___ONE____EIGHT____TWO____EIGHT__ or gp_Cbei___ONE____FOUR____ZERO____TWO__

10. ATP:L-methione S-adenosyltransferase, EC 2.5.1.6
   ATP + H2O + L-Methionine -> S-Adenosyl-L-methionine + Phosphate + Diphosphate  (cytoplasm)
   Genes: gp_Cbei___ZERO____FOUR____TWO____EIGHT__ or gp_Cbei___FOUR____ZERO____FIVE____ZERO__

11. 5-Methyltetrahydrofolate:L-homocysteine S-methyltransferase, EC 2.1.1.13
   5-Methyltetrahydrofolate + L-Homocysteine -> H+ + L-Methionine + 5,6,7,8-Tetrahydrofolate  (cytoplasm)
   Genes: gp_Cbei___THREE____ONE____ZERO____ZERO__ or gp_Cbei___ONE____FOUR____ZERO____ONE__ or gp_Cbei___ONE____FOUR____ZERO____TWO__

12. 5-methyltetrahydropteroyltriglutamate-homocysteine S-methyltransferase, EC 2.1.1.14
   L-Homocysteine + 5-Methyltetrahydropteroyltri-L-glutamate -> Tetrahydropteroyltri-L-glutamate + L-Methionine  (cytoplasm)
   Genes: gp_Cbei___TWO____THREE____THREE____ZERO__ or gp_Cbei___TWO____THREE____TWO____NINE__

13. S-Adenosyl-L-homocysteine homocysteinylribohydrolase, EC 3.2.2.9
   S-Adenosyl-L-homocysteine + H2O -> Adenine + S-Ribosyl-L-homocysteine  (cytoplasm)
   Genes: gp_Cbei___FOUR____NINE____ONE____SEVEN__

14. S-(5-deoxy-D-ribos-5-yl)-L-homocysteine homocysteine-lyase, EC 4.4.1.21
   S-Ribosyl-L-homocysteine -> 4,5-dihydroxy-2,3-pentanedione + L-Homocysteine  (cytoplasm)
   Genes: gp_Cbei___ONE____TWO____THREE____SEVEN__

15. O-acetylhomoserine/O-acetylserine sulfhydrylase, EC 2.5.1.49
   O-Acetyl-L-homoserine + Methanethiol -> Acetate + H+ + L-Methionine  (cytoplasm)
   Genes: gp_Cbei___THREE____FIVE____FOUR____THREE__ or gp_Cbei___ZERO____SEVEN____SIX____SIX__ or gp_Cbei___ZERO____SIX____ZERO____NINE__

16. O3-Acetyl-L-serine acetate-lyase (adding hydrogen sulfide)
   O-Acetyl-L-serine + Thiosulfate -> Acetate + S-Sulfo-L-cysteine  (cytoplasm)
   Genes: gp_Cbei___ZERO____SIX____THREE____ZERO__ or gp_Cbei___FOUR____THREE____FIVE____SIX__

17. L-Cysteine hydrogen-sulfide-lyase, EC 4.4.1.1, 4.4.1.28, 4.4.1.8
   L-Cysteine + H2O -> Hydrogen sulfide + Ammonium + Pyruvate  (cytoplasm)
   Genes: gp_Cbei___ZERO____TWO____FOUR____ZERO__

18. O-Acetyl-L-homoserine acetate-lyase (adding methanethiol), EC 2.5.1.49
   O-Acetyl-L-homoserine + Hydrogen sulfide -> Acetate + H+ + L-Homocysteine  (cytoplasm)
   Genes: gp_Cbei___ZERO____SEVEN____SIX____SIX__ or gp_Cbei___THREE____FIVE____FOUR____THREE__ or gp_Cbei___ZERO____SIX____ZERO____NINE__ or gp_Cbei___ZERO____SIX____TWO____TWO__

19. cystathionine gamma-synthase, EC 2.5.1.48
   O-Acetyl-L-homoserine + L-Cysteine -> Acetate + L-Cystathionine + H+  (cytoplasm)
   Genes: gp_Cbei___ZERO____TWO____THREE____NINE__

20. peptide-methionine (S)-S-oxide reductase, EC 1.8.4.14
   L-Methionine S-oxide + Reduced thioredoxin -> H2O + L-Methionine + Oxidized thioredoxin  (cytoplasm)
   Genes: gp_Cbei___TWO____FOUR____SIX____ONE__ or gp_Cbei___ONE____THREE____ZERO____SIX__

21. Methylthioadenosine methylthioribohydrolase, EC 3.2.2.16, 3.2.2.9
   5-Methylthioadenosine + H2O -> 5-Methylthio-D-ribose + Adenine  (cytoplasm)
   Genes: gp_Cbei___FOUR____NINE____ONE____SEVEN__

22. L-Serine hydro-lyase (deaminating), EC 4.3.1.17
   L-Serine -> 2-Aminoacrylate + H2O  (cytoplasm)
   Genes: gp_Cbei___FOUR____FOUR____NINE____EIGHT__ or gp_Cbei___FOUR____FOUR____NINE____NINE__

23. O-Succinyl-L-homoserine succinate-lyase, EC 2.5.1.48
   L-Cysteine + O-Succinyl-L-homoserine -> L-Cystathionine + H+ + Succinate  (cytoplasm)
   Genes: gp_Cbei___ZERO____SIX____TWO____NINE__ or gp_Cbei___ZERO____TWO____FOUR____ZERO__ or gp_Cbei___ZERO____TWO____THREE____EIGHT__

24. O-Succinyl-L-homoserine succinate-lyase
   H2O + O-Succinyl-L-homoserine -> 2-Oxobutanoate + H+ + Ammonium + Succinate  (cytoplasm)
   Genes: gp_Cbei___ZERO____SIX____TWO____NINE__ or gp_Cbei___ZERO____TWO____FOUR____ZERO__ or gp_Cbei___ZERO____TWO____THREE____NINE__

Subsystem: Cysteine and methionine metabolism